Cardiolipin Biosynthesis CL(10:0/i-14:0/i-20:0/25:0) (SMP0181360, PW183052)

Organism: Homo sapiens
Category: Metabolic

Summary
Cardiolipin (CL) is an important component of the inner mitochondrial membrane where it constitutes about 20% of the total lipid composition. It is essential for the optimal function of numerous enzymes that are involved in mitochondrial energy metabolism (Wikipedia). Cardiolipin biosynthesis occurs mainly in the mitochondria, but there also exists an alternative synthesis route for CDP-diacylglycerol that takes place in the endoplasmic reticulum. This second route may supplement this pathway. All membrane-localized enzymes are coloured dark green in the image. First, dihydroxyacetone phosphate (or glycerone phosphate) from glycolysis is used by the cytosolic enzyme glycerol-3-phosphate dehydrogenase [NAD(+)] to synthesize sn-glycerol 3-phosphate. Second, the mitochondrial outer membrane enzyme glycerol-3-phosphate acyltransferase esterifies an acyl-group to the sn-1 position of sn-glycerol 3-phosphate to form 1-acyl-sn-glycerol 3-phosphate (lysophosphatidic acid or LPA). Third, the enzyme 1-acyl-sn-glycerol-3-phosphate acyltransferase converts LPA into phosphatidic acid (PA or 1,2-diacyl-sn-glycerol 3-phosphate) by esterifying an acyl-group to the sn-2 position of the glycerol backbone. PA is then transferred to the inner mitochondrial membrane to continue cardiolipin synthesis. Fourth, magnesium-dependent phosphatidate cytidylyltransferase catalyzes the conversion of PA into CDP-diacylglycerol. Fifth, CDP-diacylglycerol--glycerol-3-phosphate 3-phosphatidyltransferase synthesizes phosphatidylglycerophosphate (PGP). Sixth, phosphatidylglycerophosphatase and protein-tyrosine phosphatase dephosphorylates PGP to form phosphatidylglycerol (PG). Last, cardiolipin synthase catalyzes the synthesis of cardiolipin by transferring a phosphatidyl group from a second CDP-diacylglycerol to PG. It requires a divalent metal cation cofactor.

References
PMID 16678169, PMID 21173190, PMID 22409430, PMID 18238778, PMID 16460752, PMID 24549054, PMID 7772607, PMID 14702039, PMID 17974005